Reactions with no subsystem in Acetivibrio thermocellus DSM 2360 (part 1 of 3)
Subsystem of Ruminiclostridium_9 (cgj-tang/MAMBO_MCMC_run), a genome-scale metabolic model of Acetivibrio thermocellus DSM 2360. It holds 332 reactions and 238 genes.

- H2O + N-Acyl-L-aspartate ⇌ L-Aspartate + Carboxylic acid in the cytosol_0. N-Acyl-L-aspartate amidohydrolase (EC 3.5.1.15), encoded by fig|572545.3.peg.2772.
- H2O + gly-asp-L ⇌ Glycine + L-Aspartate in the cytosol_0. aminopeptidase (EC 3.4.13.18), encoded by (fig|572545.3.peg.2303) or (fig|572545.3.peg.1340) or (fig|572545.3.peg.2653) or (fig|572545.3.peg.2653).
- H2O + Gly-Phe ⇌ Glycine + L-Phenylalanine in the cytosol_0. Gly-Phe aminopeptidase (EC 3.4.11.2), encoded by (fig|572545.3.peg.2303) or (fig|572545.3.peg.1340) or (fig|572545.3.peg.2653) or (fig|572545.3.peg.2653).
- H2O + L-alanylglycine ⇌ Glycine + L-Alanine in the cytosol_0. aminopeptidase (EC 3.4.13.18), encoded by (fig|572545.3.peg.2303) or (fig|572545.3.peg.1340) or (fig|572545.3.peg.2653) or (fig|572545.3.peg.2653).
- H2O + Gly-Tyr ⇌ Glycine + L-Tyrosine in the cytosol_0. Gly-Try aminopeptidase (EC 3.4.11.2), encoded by (fig|572545.3.peg.2303) or (fig|572545.3.peg.1340) or (fig|572545.3.peg.2653) or (fig|572545.3.peg.2653).
- H2O + Gly-Gln ⇌ Glycine + L-Glutamine in the cytosol_0. aminopeptidase (EC 3.4.13.18), encoded by (fig|572545.3.peg.2303) or (fig|572545.3.peg.1340) or (fig|572545.3.peg.2653) or (fig|572545.3.peg.2653).
- H2O + Gly-Cys ⇌ Glycine + L-Cysteine in the cytosol_0. Gly-Cys aminopeptidase (EC 3.4.11.2), encoded by (fig|572545.3.peg.2303) or (fig|572545.3.peg.1340) or (fig|572545.3.peg.2653) or (fig|572545.3.peg.2653).
- H2O + gly-glu-L ⇌ L-Glutamate + Glycine in the cytosol_0. methionyl aminopeptidase, encoded by (fig|572545.3.peg.2303) or (fig|572545.3.peg.1340) or (fig|572545.3.peg.2653) or (fig|572545.3.peg.2653).
- ATP + L-Glutamate + 10-Formyltetrahydrofolate → ADP + Phosphate + H+ + 10-Formyl-THF-L-glutamate in the cytosol_0. 10-Formyltetrahydrofolate:L-glutamate ligase (ADP-forming) (EC 6.3.2.12, 6.3.2.17), encoded by (fig|572545.3.peg.2015) and (fig|572545.3.peg.2015).
- H2O + ala-L-glu-L ⇌ L-Glutamate + L-Alanine in the cytosol_0. methionyl aminopeptidase, encoded by (fig|572545.3.peg.2303) or (fig|572545.3.peg.1340) or (fig|572545.3.peg.2653) or (fig|572545.3.peg.2653).
- 2-Oxoglutarate + 4-Hydroxy-L-glutamate ⇌ L-Glutamate + 4-Hydroxy-2-oxoglutarate in the cytosol_0. 4-Hydroxy-L-glutamate:2-oxoglutarate aminotransferase (EC 2.6.1.23), encoded by (fig|572545.3.peg.1603) or (fig|572545.3.peg.737) or (fig|572545.3.peg.24).
- ATP + L-Glutamate + H+ ⇌ ADP + L-Glutamyl 1-phosphate in the cytosol_0. ATP:L-glutamate 1-phosphotransferase (EC 2.7.2.13), encoded by fig|572545.3.peg.1747.
- 41.2914 ATP + 0.00793966 NAD + 0.00793966 NADP + 0.00793966 CoA + 0.00793966 FAD + 0.00793966 Pyridoxal phosphate + 0.00793966 S-Adenosyl-L-methionine + 0.261005 L-Glutamate + 0.00793966 Heme + 0.00793966 Mn2+ + 0.409331 Glycine + 0.00793966 Zn2+ + 0.267561 L-Alanine + 0.0424026 GTP + 0.323695 L-Lysine + 0.148326 L-Aspartate + 0.00793966 GSH + 0.00793966 Sulfate + 0.193398 L-Arginine + 0.0261242 CTP + 0.261005 L-Glutamine + 0.216753 L-Serine + 0.00793966 TPP + 0.00793966 Cu2+ + 0.113498 L-Methionine + 0.0282247 UTP + 0.00793966 Ca2+ + 0.0544956 L-Tryptophan + 0.176189 L-Phenylalanine + 41.257 H+ + 0.11104 L-Tyrosine + 0.056954 L-Cysteine + 0.00793966 Tetrahydrofolate + 0.00793966 Cl- + 0.34746 L-Leucine + 0.0163677 dATP + 0.00793966 Putrescine + 0.0819482 L-Histidine + 0.161028 L-Proline + 0.148326 L-Asparagine + 0.00793966 Co2+ + 0.307716 L-Valine + 0.186842 L-Threonine + 0.00793966 Calomide + 0.00793966 10-Formyltetrahydrofolate + 0.00793966 K+ + 0.00793966 Riboflavin + 0.0105087 dGTP + 0.00793966 Mg + 0.00793966 Spermidine + 0.270429 L-Isoleucine + 0.00793966 5-Methyltetrahydrofolate + 0.0105087 dCTP + 0.0163677 TTP + 0.00793966 Siroheme + 0.00180606 Bactoprenyl diphosphate + 0.00793966 Fe2+ + 0.00793966 fe3 + 0.00180606 tcam + 0.00793966 ACP + 0.00793966 2-Demethylmenaquinone 8 + 0.00793966 Menaquinone 8 + 0.00858713 phosphatidylethanolamine dioctadecanoyl + 0.00858713 Phosphatidylglycerol dioctadecanoyl + 0.00793966 Ubiquinone-8 + 0.00180606 Peptidoglycan polymer (n subunits) + 0.00180606 glycerol teichoic acid (n=45), linked, unsubstituted + 0.00180606 glycerol teichoic acid (n=45), linked, D-ala substituted + 0.00180606 glycerol teichoic acid (n=45), linked, glucose substituted + 0.00858713 Diisoheptadecanoylphosphatidylethanolamine + 0.00858713 Dianteisoheptadecanoylphosphatidylethanolamine + 0.00858713 Diisoheptadecanoylphosphatidylglycerol + 0.00858713 Dianteisoheptadecanoylphosphatidylglycerol + 0.00180606 Stearoyllipoteichoic acid (n=24), linked, unsubstituted + 0.00180606 Isoheptadecanoyllipoteichoic acid (n=24), linked, unsubstituted + 0.00180606 Anteisoheptadecanoyllipoteichoic acid (n=24), linked, unsubstituted + 0.00180606 Stearoyllipoteichoic acid (n=24), linked, glucose substituted + 0.00180606 Isoheptadecanoyllipoteichoic acid (n=24), linked, glucose substituted + 0.00180606 Anteisoheptadecanoyllipoteichoic acid (n=24), linked, glucose substituted + 0.00180606 Stearoyllipoteichoic acid (n=24), linked, N-acetyl-D-glucosamine + 0.00180606 Isoheptadecanoyllipoteichoic acid (n=24), linked, N-acetyl-D-glucosamine + 0.00180606 Anteisoheptadecanoyllipoteichoic acid (n=24), linked, N-acetyl-D-glucosamine + 0.00180606 Stearoyllipoteichoic acid (n=24), linked, D-alanine substituted + 0.00180606 Isoheptadecanoyllipoteichoic acid (n=24), linked, D-alanine substituted + 0.00180606 Anteisoheptadecanoyllipoteichoic acid (n=24), linked, D-alanine substituted + 0.00858713 Stearoylcardiolipin (B. subtilis) + 0.00858713 Isoheptadecanoylcardiolipin (B. subtilis) + 0.00858713 Anteisoheptadecanoylcardiolipin (B. subtilis) + Protein biosynthesis + DNA replication + RNA transcription → 45.354 H2O + 41.257 ADP + 41.2491 Phosphate + 0.184899 PPi + 0.00793966 Dimethylbenzimidazole + 0.00793966 Cobinamide + Biomass + 0.00793966 apo-ACP + 0.00722423 Peptidoglycan polymer (n-1 subunits) in the cytosol_0. GramPositiveBiomass auto biomass, no gene assigned.
- Undecaprenyl-diphospho-N-acetylmuramoyl--N-acetylglucosamine-L-ala-D-glu-meso-2-6-diaminopimeloyl-D-ala-D-ala + Peptidoglycan polymer (n-1 subunits) ⇌ Bactoprenyl diphosphate + Peptidoglycan polymer (n subunits) in the cytosol_0. Peptidoglycan subunit synthesis, encoded by fig|572545.3.peg.497.
- Prenol-45n teichoic acid + Peptidoglycan polymer (n-1 subunits) → H+ + Undecaprenylphosphate + glycerol teichoic acid (n=45), linked, unsubstituted in the cytosol_0. Teichoic acid (unsubstituted) export (EC 3.6.3.40), encoded by unknown gene.
- Prenol-45n teichoic acid-glucose substituted + Peptidoglycan polymer (n-1 subunits) → H+ + Undecaprenylphosphate + glycerol teichoic acid (n=45), linked, glucose substituted in the cytosol_0. Teichoic acid (glucose substituted) export (EC 3.6.3.40), encoded by unknown gene.
- Prenol-45n teichoic acid-alanine substituted + Peptidoglycan polymer (n-1 subunits) → H+ + Undecaprenylphosphate + glycerol teichoic acid (n=45), linked, D-ala substituted in the cytosol_0. Teichoic acid (D-alanine substituted) export (EC 3.6.3.40), encoded by unknown gene.
- H2O + ala-L-Thr-L ⇌ L-Alanine + L-Threonine in the cytosol_0. methionyl aminopeptidase, encoded by (fig|572545.3.peg.2303) or (fig|572545.3.peg.1340) or (fig|572545.3.peg.2653) or (fig|572545.3.peg.2653).
- H2O + Ala-Gln ⇌ L-Alanine + L-Glutamine in the cytosol_0. aminopeptidase (EC 3.4.13.18), encoded by (fig|572545.3.peg.2303) or (fig|572545.3.peg.1340) or (fig|572545.3.peg.2653) or (fig|572545.3.peg.2653).
- H2O + ala-L-asp-L ⇌ L-Alanine + L-Aspartate in the cytosol_0. aminopeptidase (EC 3.4.13.18), encoded by (fig|572545.3.peg.2303) or (fig|572545.3.peg.1340) or (fig|572545.3.peg.2653) or (fig|572545.3.peg.2653).
- H2O + Ala-His ⇌ L-Alanine + L-Histidine in the cytosol_0. aminopeptidase (EC 3.4.13.18), encoded by (fig|572545.3.peg.2303) or (fig|572545.3.peg.1340) or (fig|572545.3.peg.2653) or (fig|572545.3.peg.2653).
- H2O + H+ + met-L-ala-L ⇌ L-Alanine + L-Methionine in the cytosol_0. methionyl aminopeptidase, encoded by (fig|572545.3.peg.2303) or (fig|572545.3.peg.1340) or (fig|572545.3.peg.2653) or (fig|572545.3.peg.2653).
- H2O + Gly-Met ⇌ Glycine + L-Methionine in the cytosol_0. aminopeptidase (EC 3.4.13.18), encoded by (fig|572545.3.peg.2303) or (fig|572545.3.peg.1340) or (fig|572545.3.peg.2653) or (fig|572545.3.peg.2653).
- H2O + Gly-Leu ⇌ Glycine + L-Leucine in the cytosol_0. Gly-Leu aminopeptidase (EC 3.4.11.2), encoded by (fig|572545.3.peg.2303) or (fig|572545.3.peg.1340) or (fig|572545.3.peg.2653) or (fig|572545.3.peg.2653).
- H2O + Glycodeoxycholate ⇌ Glycine + Deoxycholate in the cytosol_0. Glycodeoxycholate amidohydrolase (EC 3.5.1.24), encoded by (fig|572545.3.peg.449) or (fig|572545.3.peg.337) or (fig|572545.3.peg.314) or (fig|572545.3.peg.2409) or (fig|572545.3.peg.1867).
- H2O + gly-asn-L ⇌ Glycine + L-Asparagine in the cytosol_0. methionyl aminopeptidase, encoded by (fig|572545.3.peg.2303) or (fig|572545.3.peg.1340) or (fig|572545.3.peg.2653) or (fig|572545.3.peg.2653).
- H2O + Taurodeoxycholate ⇌ Taurine + Deoxycholate in the cytosol_0. Taurodeoxycholate amidohydrolase (EC 3.5.1.24), encoded by (fig|572545.3.peg.449) or (fig|572545.3.peg.337) or (fig|572545.3.peg.2409) or (fig|572545.3.peg.1867) or (fig|572545.3.peg.314).
- H2O + 2 NAD + L-Histidinol ⇌ 2 NADH + 3 H+ + L-Histidine in the cytosol_0. L-Histidinol:NAD+ oxidoreductase (EC 1.1.1.23), encoded by fig|572545.3.peg.2484.
- ATP + L-Tyrosine + L-Cysteine + 1-deoxy-D-xylulose5-phosphate → H2O + CO2 + PPi + AMP + L-Alanine + 2 H+ + 4-Methyl-5--2-phosphoethyl-thiazole + 4-Hydroxy-benzylalcohol in the cytosol_0. thiazole phosphate synthesis, encoded by unknown gene and ((fig|572545.3.peg.960) or (fig|572545.3.peg.698)) and (fig|572545.3.peg.895) and unknown genes.
- Succinate + H+ + Cystathionine ⇌ L-Cysteine + O-Succinyl-L-homoserine in the cytosol_0. O-Succinyl-L-homoserine succinate-lyase (adding cysteine) (EC 2.5.1.48), encoded by fig|572545.3.peg.17.
- H2O + Acyl-CoA ⇌ CoA + Carboxylic acid + 2 H+ in the cytosol_0. Acyl-CoA hydrolase (EC 3.1.2.18, 3.1.2.19, 3.1.2.20), encoded by fig|572545.3.peg.131.
- ATP + CoA + fa6 → PPi + AMP + fa6coa in the cytosol_0. FACOAL160(ISO) (EC 6.2.1.3), encoded by (fig|572545.3.peg.2672) or (fig|572545.3.peg.1742) or (fig|572545.3.peg.2851) or (fig|572545.3.peg.643) or (fig|572545.3.peg.2745).
- CoA + 2 H+ + 14-methyl-pentadecanoyl-ACP ⇌ fa6coa + ACP in the cytosol_0. 14-methyl-pentadecanoyl-ACP:[acyl-carrier-protein] transferase (EC 2.3.1.0), encoded by fig|572545.3.peg.2341.
- CoA + Myristoyl-ACP ⇌ Myristoyl-CoA + ACP in the cytosol_0. Acyl carrier protein acetyltransferase, encoded by fig|572545.3.peg.2341.
- CoA + H+ + Octodecanoyl-ACP ⇌ strcoa + ACP in the cytosol_0. stearyl-ACP:[acyl-carrier-protein] transferase (EC 2.3.1.3), encoded by fig|572545.3.peg.2341.
- CoA + 2 H+ + 13-methyl-tetra-decanoyl-ACP ⇌ fa3coa + ACP in the cytosol_0. 13-methyl-tetra-decanoyl-ACP:[acyl-carrier-protein] transferase (EC 2.3.1.0), encoded by fig|572545.3.peg.2341.
- 2-Methylbutyryl-CoA + ACP ⇌ CoA + H+ + 2-methylbutyryl-ACP in the cytosol_0. 2-methylbutanoyl-CoA:[acyl-carrier-protein] transferase (EC 2.3.1.0), encoded by fig|572545.3.peg.2341.
- Malonyl-acyl-carrierprotein- + 2-methylbutyryl-ACP → CO2 + ACP + 4-methyl-3-oxo-hexanoyl-ACP in the cytosol_0. 4-methyl-3-oxo-hexanoyl-ACP:malonyl-[acyl-carrier-protein] C-acyltransferase (decarboxylating) (EC 2.3.1.0), encoded by (fig|572545.3.peg.2338) and ((fig|572545.3.peg.1741) or (fig|572545.3.peg.1739) or (fig|572545.3.peg.2342)).
- Isobutyryl-CoA + ACP ⇌ CoA + H+ + isobutyryl-ACP in the cytosol_0. 2-methylpropionyl-CoA:[acyl-carrier-protein] transferase (EC 2.3.1.0), encoded by fig|572545.3.peg.2341.
- Malonyl-acyl-carrierprotein- + isobutyryl-ACP → CO2 + ACP + 4-methyl-3-oxo-pentanoyl-ACP in the cytosol_0. 2-methylpropionyl-ACP:malonyl-[acyl-carrier-protein] C-acyltransferase (decarboxylating) (EC 2.3.1.0), encoded by (fig|572545.3.peg.2338) and ((fig|572545.3.peg.1741) or (fig|572545.3.peg.1739) or (fig|572545.3.peg.2342)).
- CoA + 2 H+ + 14-methyl-hexa-decanoyl-ACP ⇌ fa12coa + ACP in the cytosol_0. 14-methyl-hexa-decanoyl-ACP:[acyl-carrier-protein] transferase (EC 2.3.1.0), encoded by fig|572545.3.peg.2341.
- fa12coa + 1-anteisoheptadecanoyl-sn-glycerol 3-phosphate → CoA + H+ + 1,2-dianteisoheptadecanoyl-sn-glycerol 3-phosphate in the cytosol_0. anteisoheptadecanoyl-1-acylglycerol-3-phosphate O-acyltransferase (EC 2.3.1.51), encoded by unknown gene.
- CTP + 1,2-dianteisoheptadecanoyl-sn-glycerol 3-phosphate ⇌ PPi + H+ + CDP-1,2-dianteisoheptadecanoylglycerol in the cytosol_0. anteisoheptadecanoyl-phosphatidate cytidylyltransferase (EC 2.7.7.41), encoded by fig|572545.3.peg.297.
- Glycerol-3-phosphate + CDP-1,2-dianteisoheptadecanoylglycerol ⇌ CMP + Dianteisoheptadecanoylphosphatidylglycerophosphate in the cytosol_0. anteisoheptadecanoyl-CDPdiacylglycerol:sn-glycerol-3-phosphate 3-phosphatidyltransferase (EC 2.7.8.5), encoded by (fig|572545.3.peg.2347) or (fig|572545.3.peg.1506).
- H2O + Dianteisoheptadecanoylphosphatidylglycerophosphate → Phosphate + H+ + Dianteisoheptadecanoylphosphatidylglycerol in the cytosol_0. anteisoheptadecanoyl-Phosphatidylglycerophosphate phosphohydrolase (EC 3.1.3.27), encoded by unknown gene.
- 2 Dianteisoheptadecanoylphosphatidylglycerol ⇌ Glycerol + Anteisoheptadecanoylcardiolipin (B. subtilis) in the cytosol_0. anteisoheptadecanoyl-cardiolipin synthase, encoded by fig|572545.3.peg.2029.
- 2 Phosphatidylglycerol dioctadecanoyl ⇌ Glycerol + Stearoylcardiolipin (B. subtilis) in the cytosol_0. stearoyl-cardiolipin synthase, encoded by fig|572545.3.peg.2029.
- 2 Diisoheptadecanoylphosphatidylglycerol ⇌ Glycerol + Isoheptadecanoylcardiolipin (B. subtilis) in the cytosol_0. isoheptadecanoyl-cardiolipin synthase, encoded by fig|572545.3.peg.2029.
- 2 Phosphatidylglycerol ditetradecanoyl ⇌ Glycerol + Myristoylcardiolipin (B. subtilis) in the cytosol_0. myristoyl-cardiolipin synthase, encoded by fig|572545.3.peg.2029.
- 2 Diisohexadecanoylphosphatidylglycerol ⇌ Glycerol + Isohexadecanoylcardiolipin (B. subtilis) in the cytosol_0. isohexadecanoyl-cardiolipin synthase, encoded by fig|572545.3.peg.2029.
- 2 Diisopentadecanoylphosphatidylglycerol ⇌ Glycerol + Isopentadecanoylcardiolipin (B. subtilis) in the cytosol_0. isopentadecanoyl-cardiolipin synthase, encoded by fig|572545.3.peg.2029.
- 2 Phosphatidylglycerol dihexadecanoyl ⇌ Glycerol + Palmitoylcardiolipin (B. subtilis) in the cytosol_0. palmitoyl-cardiolipin synthase, encoded by fig|572545.3.peg.2029.
- 2 Diisotetradecanoylphosphatidylglycerol ⇌ Glycerol + Isotetradecanoylcardiolipin (B. subtilis) in the cytosol_0. isotetradecanoyl-cardiolipin synthase, encoded by fig|572545.3.peg.2029.
- 2 Dianteisopentadecanoylphosphatidylglycerol ⇌ Glycerol + Anteisopentadecanoylcardiolipin (B. subtilis) in the cytosol_0. anteisopentadecanoyl-cardiolipin synthase, encoded by fig|572545.3.peg.2029.
- L-Serine + CDP-1,2-dianteisoheptadecanoylglycerol → CMP + 2 H+ + Dianteisoheptadecanoylphosphatidylserine in the cytosol_0. anteisoheptadecanoyl-CDPdiacylglycerol-serine O-phosphatidyltransferase (EC 2.7.8.8), encoded by unknown gene.
- 2 H+ + Dianteisoheptadecanoylphosphatidylserine → CO2 + Dianteisoheptadecanoylphosphatidylethanolamine in the cytosol_0. anteisoheptadecanoyl-phosphatidylserine decarboxylase (EC 4.1.1.65), encoded by unknown gene.
- H2O + 1,2-dianteisoheptadecanoyl-sn-glycerol 3-phosphate → Phosphate + H+ + 1,2-Dianteisoheptadecanoyl-sn-glycerol in the cytosol_0. anteisoheptadecanoyl-phosphatidic acid phosphatase (EC 3.1.3.4), encoded by unknown gene.
- UDP-glucose + 1,2-Dianteisoheptadecanoyl-sn-glycerol → UDP + Monoglucosyl-1,2 dianteisoheptadecanoylglycerol in the cytosol_0. anteisoheptadecanoyl-UDP-glucosyltransferase (monoglucosyl), encoded by unknown gene.
- UDP-glucose + Monoglucosyl-1,2 dianteisoheptadecanoylglycerol → UDP + Diglucosyl-1,2 dianteisoheptadecanoylglycerol in the cytosol_0. anteisoheptadecanoyl-UDP-glucosyltransferase (diglucosyl), encoded by unknown gene.
- 24 CDPglycerol + Diglucosyl-1,2 dianteisoheptadecanoylglycerol → 24 CMP + 24 H+ + Anteisoheptadecanoyllipoteichoic acid (n=24), linked, unsubstituted in the cytosol_0. anteisoheptadecanoyl-lipoteichoic acid synthesis (n=24), linked, unsubstituted (EC 2.7.8.12), encoded by unknown gene.
- 24 UDP-glucose + Anteisoheptadecanoyllipoteichoic acid (n=24), linked, unsubstituted → 24 UDP + Anteisoheptadecanoyllipoteichoic acid (n=24), linked, glucose substituted in the cytosol_0. anteisoheptadecanoyl-lipoteichoic acid synthesis (n=24), linked, glucose substituted (EC 2.4.1.52), encoded by unknown gene.
- 24 UDP-N-acetylglucosamine + Anteisoheptadecanoyllipoteichoic acid (n=24), linked, unsubstituted → 24 UDP + Anteisoheptadecanoyllipoteichoic acid (n=24), linked, N-acetyl-D-glucosamine in the cytosol_0. anteisoheptadecanoyl-lipoteichoic acid synthesis (n=24), linked, N-acetylglucosamine substituted (EC 2.7.8.-), encoded by unknown gene.
- 24 ATP + 24 D-Alanine + Anteisoheptadecanoyllipoteichoic acid (n=24), linked, unsubstituted → 24 PPi + 24 AMP + 48 H+ + Anteisoheptadecanoyllipoteichoic acid (n=24), linked, D-alanine substituted in the cytosol_0. anteisoheptadecanoyl-lipoteichoic acid synthesis (n=24), unlinked, D-alanine substituted, encoded by unknown gene.
- Glycerol-3-phosphate + fa12coa → CoA + 1-anteisoheptadecanoyl-sn-glycerol 3-phosphate in the cytosol_0. anteisoheptadecanoyl-glycerol-3-phosphate O-acyltransferase (EC 2.3.1.15), encoded by unknown gene.
- CoA + 2 H+ + 12-methyl-tetra-decanoyl-ACP ⇌ fa4coa + ACP in the cytosol_0. 12-methyl-tetra-decanoyl-ACP:[acyl-carrier-protein] transferase (EC 2.3.1.0), encoded by fig|572545.3.peg.2341.
- CoA + 2 H+ + 12-methyl-tridecanoyl-ACP ⇌ fa1coa + ACP in the cytosol_0. 12-methyl-tridecanoyl-ACP:[acyl-carrier-protein] transferase (EC 2.3.1.0), encoded by fig|572545.3.peg.2341.
- CoA + 2 H+ + 15-methyl-hexa-decanoyl-ACP ⇌ fa11coa + ACP in the cytosol_0. 15-methyl-hexa-decanoyl-ACP:[acyl-carrier-protein] transferase (EC 2.3.1.0), encoded by fig|572545.3.peg.2341.
- fa11coa + 1-isoheptadecanoyl-sn-glycerol 3-phosphate → CoA + H+ + 1,2-diisoheptadecanoyl-sn-glycerol 3-phosphate in the cytosol_0. isoheptadecanoyl-1-acylglycerol-3-phosphate O-acyltransferase (EC 2.3.1.51), encoded by unknown gene.
- CTP + 1,2-diisoheptadecanoyl-sn-glycerol 3-phosphate ⇌ PPi + H+ + CDP-1,2-diisoheptadecanoylglycerol in the cytosol_0. isoheptadecanoyl-phosphatidate cytidylyltransferase (EC 2.7.7.41), encoded by fig|572545.3.peg.297.
- Glycerol-3-phosphate + CDP-1,2-diisoheptadecanoylglycerol ⇌ CMP + Diisoheptadecanoylphosphatidylglycerophosphate in the cytosol_0. isoheptadecanoyl-CDPdiacylglycerol:sn-glycerol-3-phosphate 3-phosphatidyltransferase (EC 2.7.8.5), encoded by (fig|572545.3.peg.1506) or (fig|572545.3.peg.2347).
- H2O + Diisoheptadecanoylphosphatidylglycerophosphate → Phosphate + H+ + Diisoheptadecanoylphosphatidylglycerol in the cytosol_0. isoheptadecanoyl-Phosphatidylglycerophosphate phosphohydrolase (EC 3.1.3.27), encoded by unknown gene.
- L-Serine + CDP-1,2-diisoheptadecanoylglycerol → CMP + 2 H+ + Diisoheptadecanoylphosphatidylserine in the cytosol_0. isoheptadecanoyl-CDPdiacylglycerol-serine O-phosphatidyltransferase (EC 2.7.8.8), encoded by unknown gene.
- 2 H+ + Diisoheptadecanoylphosphatidylserine → CO2 + Diisoheptadecanoylphosphatidylethanolamine in the cytosol_0. isoheptadecanoyl-phosphatidylserine decarboxylase (EC 4.1.1.65), encoded by unknown gene.
- ADP + 1,2-diisoheptadecanoyl-sn-glycerol 3-phosphate → ATP + 1,2-Diisoheptadecanoyl-sn-glycerol in the cytosol_0. isoheptadecanoyl-Diacylglycerol kinase (EC 2.7.1.107), encoded by unknown gene.
- UDP-glucose + 1,2-Diisoheptadecanoyl-sn-glycerol → UDP + Monoglucosyl-1,2 diisoheptadecanoylglycerol in the cytosol_0. isoheptadecanoyl-UDP-glucosyltransferase (monoglucosyl), encoded by unknown gene.
- UDP-glucose + Monoglucosyl-1,2 diisoheptadecanoylglycerol → UDP + Diglucosyl-1,2 diisoheptadecanoylglycerol in the cytosol_0. isoheptadecanoyl-UDP-glucosyltransferase (diglucosyl), encoded by unknown gene.
- 24 CDPglycerol + Diglucosyl-1,2 diisoheptadecanoylglycerol → 24 CMP + 24 H+ + Isoheptadecanoyllipoteichoic acid (n=24), linked, unsubstituted in the cytosol_0. isoheptadecanoyl-lipoteichoic acid synthesis (n=24), linked, unsubstituted (EC 2.7.8.12), encoded by unknown gene.
- 24 UDP-N-acetylglucosamine + Isoheptadecanoyllipoteichoic acid (n=24), linked, unsubstituted → 24 UDP + Isoheptadecanoyllipoteichoic acid (n=24), linked, N-acetyl-D-glucosamine in the cytosol_0. isoheptadecanoyl-lipoteichoic acid synthesis (n=24), linked, N-acetylglucosamine substituted (EC 2.7.8.-), encoded by unknown gene.
- 24 ATP + 24 D-Alanine + Isoheptadecanoyllipoteichoic acid (n=24), linked, unsubstituted → 24 PPi + 24 AMP + 48 H+ + Isoheptadecanoyllipoteichoic acid (n=24), linked, D-alanine substituted in the cytosol_0. isoheptadecanoyl-lipoteichoic acid synthesis (n=24), unlinked, D-alanine substituted, encoded by unknown gene.
- 24 UDP-glucose + Isoheptadecanoyllipoteichoic acid (n=24), linked, unsubstituted → 24 UDP + Isoheptadecanoyllipoteichoic acid (n=24), linked, glucose substituted in the cytosol_0. isoheptadecanoyl-lipoteichoic acid synthesis (n=24), linked, glucose substituted (EC 2.4.1.52), encoded by unknown gene.
- Glycerol-3-phosphate + fa11coa → CoA + 1-isoheptadecanoyl-sn-glycerol 3-phosphate in the cytosol_0. isoheptadecanoyl-glycerol-3-phosphate O-acyltransferase (EC 2.3.1.15), encoded by unknown gene.
- Isovaleryl-CoA + ACP ⇌ CoA + H+ + isovaleryl-ACP in the cytosol_0. 3-methylbutanoyl-CoA:[acyl-carrier-protein] transferase (EC 2.3.1.0), encoded by fig|572545.3.peg.2341.
- Malonyl-acyl-carrierprotein- + isovaleryl-ACP → CO2 + ACP + 5-methyl-3-oxo-hexanoyl-ACP in the cytosol_0. 3-methylbutanoyl-ACP:malonyl-[acyl-carrier-protein] C-acyltransferase (decarboxylating) (EC 2.3.1.0), encoded by (fig|572545.3.peg.2338) and ((fig|572545.3.peg.2342) or (fig|572545.3.peg.1739) or (fig|572545.3.peg.1741)).
- NADPH + H+ + 5-methyl-3-oxo-hexanoyl-ACP ⇌ NADP + 5-methyl-3-hydroxy-hexanoyl-ACP in the cytosol_0. 5-methyl-3-oxo-hexanoyl-ACP:NADP+ oxidoreductase (EC 1.1.1.0), encoded by (fig|572545.3.peg.2775) or (fig|572545.3.peg.2340).
- 5-methyl-3-hydroxy-hexanoyl-ACP → H2O + 5-methyl-trans-hex-2-enoyl-ACP in the cytosol_0. 5-methyl-3-hydroxy-hexanoyl-ACP hydro-lyase (EC 4.2.1.0), encoded by unknown gene.
- NADH + H+ + 5-methyl-trans-hex-2-enoyl-ACP → NAD + 5-methyl-hexanoyl-ACP in the cytosol_0. 5-methyl-trans-hex-2-enoyl-ACP:NAD+ oxidoreductase (A-specific) (EC 1.3.1.0), encoded by fig|572545.3.peg.596.
- Malonyl-acyl-carrierprotein- + 5-methyl-hexanoyl-ACP → CO2 + ACP + 7-methyl-3-oxo-octanoyl-ACP in the cytosol_0. 5-methyl-hexanoyl-ACP:malonyl-[acyl-carrier-protein] C-acyltransferase (decarboxylating) (EC 2.3.1.0), encoded by (fig|572545.3.peg.2338) and ((fig|572545.3.peg.1741) or (fig|572545.3.peg.2342) or (fig|572545.3.peg.1739)).
- NADPH + H+ + 7-methyl-3-oxo-octanoyl-ACP ⇌ NADP + 7-methyl-3-hydroxy-octanoyl-ACP in the cytosol_0. 7-methyl-3-oxo-octanoyl-ACP:NADP+ oxidoreductase (EC 1.1.1.0), encoded by (fig|572545.3.peg.2340) or (fig|572545.3.peg.2775).
- 7-methyl-3-hydroxy-octanoyl-ACP → H2O + 7-methyl-trans-oct-2-enoyl-ACP in the cytosol_0. 7-methyl-3-hydroxy-octanoyl-ACP hydro-lyase (EC 4.2.1.0), encoded by unknown gene.
- NADH + H+ + 7-methyl-trans-oct-2-enoyl-ACP → NAD + 7-methyl-octanoyl-ACP in the cytosol_0. 7-methyl-trans-oct-2-enoyl-ACP:NAD+ oxidoreductase (A-specific) (EC 1.3.1.0), encoded by fig|572545.3.peg.596.
- Malonyl-acyl-carrierprotein- + 7-methyl-octanoyl-ACP → CO2 + ACP + 9-methyl-3-oxo-decanoyl-ACP in the cytosol_0. 7-methyl-octanoyl-ACP:malonyl-[acyl-carrier-protein] C-acyltransferase (decarboxylating) (EC 2.3.1.0), encoded by (fig|572545.3.peg.2338) and ((fig|572545.3.peg.2342) or (fig|572545.3.peg.1739) or (fig|572545.3.peg.1741)).
- NADPH + H+ + 9-methyl-3-oxo-decanoyl-ACP ⇌ NADP + 9-methyl-3-hydroxy-decanoyl-ACP in the cytosol_0. 9-methyl-3-oxo-decanoyl-ACP:NADP+ oxidoreductase (EC 1.1.1.0), encoded by (fig|572545.3.peg.2775) or (fig|572545.3.peg.2340).
- 9-methyl-3-hydroxy-decanoyl-ACP → H2O + 9-methyl-trans-dec-2-enoyl-ACP in the cytosol_0. 9-methyl-3-hydroxy-decanoyl-ACP hydro-lyase (EC 4.2.1.0), encoded by unknown gene.
- NADH + H+ + 9-methyl-trans-dec-2-enoyl-ACP → NAD + 9-methyl-decanoyl-ACP in the cytosol_0. 9-methyl-trans-dec-2-enoyl-ACP:NAD+ oxidoreductase (A-specific) (EC 1.3.1.0), encoded by fig|572545.3.peg.596.
- Malonyl-acyl-carrierprotein- + 9-methyl-decanoyl-ACP → CO2 + ACP + 11-methyl-3-oxo-dodecanoyl-ACP in the cytosol_0. 9-methyl-decanoyl-ACP:malonyl-[acyl-carrier-protein] C-acyltransferase (decarboxylating) (EC 2.3.1.0), encoded by ((fig|572545.3.peg.1739) or (fig|572545.3.peg.2342) or (fig|572545.3.peg.1741)) and (fig|572545.3.peg.2338).
- NADPH + H+ + 11-methyl-3-oxo-dodecanoyl-ACP ⇌ NADP + 11-methyl-3-hydroxy-dodecanoyl-ACP in the cytosol_0. 11-methyl-3-oxo-dodecanoyl-ACP:NADP+ oxidoreductase (EC 1.1.1.0), encoded by (fig|572545.3.peg.2775) or (fig|572545.3.peg.2340).
- 11-methyl-3-hydroxy-dodecanoyl-ACP → H2O + 11-methyl-trans-dodec-2-enoyl-ACP in the cytosol_0. 11-methyl-3-hydroxy-dodecanoyl-ACP hydro-lyase (EC 4.2.1.0), encoded by unknown gene.
- NADH + H+ + 11-methyl-trans-dodec-2-enoyl-ACP → NAD + 11-methyl-dodecanoyl-ACP in the cytosol_0. 11-methyl-trans-dodec-2-enoyl-ACP:NAD+ oxidoreductase (A-specific) (EC 1.3.1.0), encoded by fig|572545.3.peg.596.
- Malonyl-acyl-carrierprotein- + 11-methyl-dodecanoyl-ACP → CO2 + ACP + 13-methyl-3-oxo-tetra-decanoyl-ACP in the cytosol_0. 11-methyl-dodecanoyl-ACP:malonyl-[acyl-carrier-protein] C-acyltransferase (decarboxylating) (EC 2.3.1.0), encoded by ((fig|572545.3.peg.1741) or (fig|572545.3.peg.2342) or (fig|572545.3.peg.1739)) and (fig|572545.3.peg.2338).
- NADPH + H+ + 13-methyl-3-oxo-tetra-decanoyl-ACP ⇌ NADP + 13-methyl-3-hydroxy-tetra-decanoyl-ACP in the cytosol_0. 13-methyl-3-oxo-tetra-decanoyl-ACP:NADP+ oxidoreductase (EC 1.1.1.0), encoded by (fig|572545.3.peg.2775) or (fig|572545.3.peg.2340).
- 13-methyl-3-hydroxy-tetra-decanoyl-ACP → H2O + 13-methyl-trans-tetra-dec-2-enoyl-ACP in the cytosol_0. 13-methyl-3-hydroxy-tetra-decanoyl-ACP hydro-lyase (EC 4.2.1.0), encoded by unknown gene.
- NADH + H+ + 13-methyl-trans-tetra-dec-2-enoyl-ACP → NAD + 13-methyl-tetra-decanoyl-ACP in the cytosol_0. 13-methyl-trans-tetra-dec-2-enoyl-ACP:NAD+ oxidoreductase (A-specific) (EC 1.3.1.0), encoded by fig|572545.3.peg.596.